Transport, periplasmatic in Escherichia coli str clone D i2 (part 4 of 6)
Subsystem of AGORA2 Escherichia coli str clone D i2, a genome-scale metabolic model of Escherichia coli str clone D i2, version 2.01. It holds 1128 reactions.

- glycine betaine [extracellular space] <-> glycine betaine [periplasm]. glycine betaine diffusion extracellular to periplasm, no gene assigned.
- ATP [cytosol] + glycine betaine [periplasm] + H2O [cytosol] -> ADP [cytosol] + glycine betaine [cytosol] + H+ [cytosol] + phosphate [cytosol]. Glycine betaine transport via ABC system, periplasmatic, no gene assigned.
- glycine betaine [periplasm] + H+ [periplasm] <-> glycine betaine [cytosol] + H+ [cytosol]. Glycine betaine transport via proton symport, reversible, periplasmatic, no gene assigned.
- Glycerol 3-phosphate [extracellular space] <-> Glycerol 3-phosphate [periplasm]. Glycerol 3-phosphate diffusion extracellular to periplasm, no gene assigned.
- ATP [cytosol] + Glycerol 3-phosphate [periplasm] + H2O [cytosol] -> ADP [cytosol] + Glycerol 3-phosphate [cytosol] + H+ [cytosol] + phosphate [cytosol]. sn-Glycerol 3-phosphate transport via ABC system, periplasmatic (EC 3.6.3.20), no gene assigned.
- Glycerol 3-phosphate [periplasm] + H+ [periplasm] -> Glycerol 3-phosphate [cytosol] + H+ [cytosol]. glycerol-3-phosphate transport in via proton symport irreversible, periplasmatic, no gene assigned.
- glycolate [extracellular space] <-> glycolate [periplasm]. glycolate diffusion extracellular to periplasm, no gene assigned.
- glycolate [periplasm] + H+ [periplasm] <-> glycolate [cytosol] + H+ [cytosol]. glycolate transport via proton symport, reversible, periplasmatic, no gene assigned.
- Gly-Cys [extracellular space] <-> Gly-Cys [periplasm]. Gly-Cys diffusion extracellular to periplasm, no gene assigned.
- ATP [cytosol] + Gly-Cys [periplasm] + H2O [cytosol] -> ADP [cytosol] + Gly-Cys [cytosol] + H+ [cytosol] + phosphate [cytosol]. Gly-Cys ABC transporter, periplasmatic, no gene assigned.
- Glycerol [extracellular space] <-> Glycerol [periplasm]. Glycerol diffusion extracellular to periplasm, no gene assigned.
- Glycerol [cytosol] <-> Glycerol [periplasm]. Glycerol Transport via Channel, periplasmatic, no gene assigned.
- Glycyl-L-glutamine [extracellular space] <-> Glycyl-L-glutamine [periplasm]. Glycyl-L-glutamine diffusion extracellular to periplasm, no gene assigned.
- ATP [cytosol] + Glycyl-L-glutamine [periplasm] + H2O [cytosol] -> ADP [cytosol] + Glycyl-L-glutamine [cytosol] + H+ [cytosol] + phosphate [cytosol]. Glycyl-L-glutamine transport via ABC system, periplasmatic, no gene assigned.
- Glycyl-L-glutamate [extracellular space] <-> Glycyl-L-glutamate [periplasm]. Glycyl-L-glutamate diffusion extracellular to periplasm, no gene assigned.
- ATP [cytosol] + Glycyl-L-glutamate [periplasm] + H2O [cytosol] -> ADP [cytosol] + Glycyl-L-glutamate [cytosol] + H+ [cytosol] + phosphate [cytosol]. Glycyl-L-glutamate transport via ABC system, periplasmatic, no gene assigned.
- Glycylleucine [extracellular space] <-> Glycylleucine [periplasm]. Glycylleucine diffusion extracellular to periplasm, no gene assigned.
- Glycylleucine [periplasm] + H+ [periplasm] -> Glycylleucine [cytosol] + H+ [cytosol]. Transport of Glycylleucine by the Apical Pept1 Amino Acid Transporters, periplasmatic, no gene assigned.
- Glycyl-L-methionine [extracellular space] <-> Glycyl-L-methionine [periplasm]. Glycyl-L-methionine diffusion extracellular to periplasm, no gene assigned.
- ATP [cytosol] + Glycyl-L-methionine [periplasm] + H2O [cytosol] -> ADP [cytosol] + Glycyl-L-methionine [cytosol] + H+ [cytosol] + phosphate [cytosol]. Glycyl-L-methionine transport via ABC system, periplasmatic, no gene assigned.
- Glycylphenylalanine [extracellular space] <-> Glycylphenylalanine [periplasm]. Glycylphenylalanine diffusion extracellular to periplasm, no gene assigned.
- ATP [cytosol] + Glycylphenylalanine [periplasm] + H2O [cytosol] -> ADP [cytosol] + Glycylphenylalanine [cytosol] + H+ [cytosol] + phosphate [cytosol]. Glycyl-L-phenylalanine transport via ABC system, periplasmatic, no gene assigned.
- Glycylproline [extracellular space] <-> Glycylproline [periplasm]. Glycylproline diffusion extracellular to periplasm, no gene assigned.
- ATP [cytosol] + Glycylproline [periplasm] + H2O [cytosol] -> ADP [cytosol] + Glycylproline [cytosol] + H+ [cytosol] + phosphate [cytosol]. Glycyl-L-proline transport via ABC system, periplasmatic, no gene assigned.
- Glycyl-L-tyrosine [extracellular space] <-> Glycyl-L-tyrosine [periplasm]. Glycyl-L-tyrosine diffusion extracellular to periplasm, no gene assigned.
- ATP [cytosol] + Glycyl-L-tyrosine [periplasm] + H2O [cytosol] -> ADP [cytosol] + Glycyl-L-tyrosine [cytosol] + H+ [cytosol] + phosphate [cytosol]. Glycyl-L-tyrosine transport via ABC system, periplasmatic, no gene assigned.
- Glycine [extracellular space] <-> Glycine [periplasm]. Glycine diffusion extracellular to periplasm, no gene assigned.
- Glycine [periplasm] + H+ [periplasm] <-> Glycine [cytosol] + H+ [cytosol]. Glycine Reversible Transport via Proton Symport, periplasmatic, no gene assigned.
- Gemfibrozil 1-O-Beta-Glucuronide [extracellular space] <-> Gemfibrozil 1-O-Beta-Glucuronide [periplasm]. Gemfibrozil 1-O-Beta-Glucuronide diffusion extracellular to periplasm, no gene assigned.
- Gemfibrozil 1-O-Beta-Glucuronide [periplasm] + H+ [periplasm] -> Gemfibrozil 1-O-Beta-Glucuronide [cytosol] + H+ [cytosol]. Glucuronate transport in via proton symport Gemfibrozil 1-O-Beta-Glucuronide, periplasmatic, no gene assigned.
- M3 Glucuronide [extracellular space] <-> M3 Glucuronide [periplasm]. M3 Glucuronide diffusion extracellular to periplasm, no gene assigned.
- M3 Glucuronide [periplasm] + H+ [periplasm] -> M3 Glucuronide [cytosol] + H+ [cytosol]. Glucuronate transport in via proton symport M3 Glucuronide, periplasmatic, no gene assigned.
- Gemfibrozil M3 (Benzoic Acid Metabolite) [cytosol] -> Gemfibrozil M3 (Benzoic Acid Metabolite) [periplasm]. beta-glucuronidase reaction product export Gemfibrozil M3 (Benzoic Acid Metabolite), periplasmatic, no gene assigned.
- Gemfibrozil M3 (Benzoic Acid Metabolite) [extracellular space] <-> Gemfibrozil M3 (Benzoic Acid Metabolite) [periplasm]. Gemfibrozil M3 (Benzoic Acid Metabolite) diffusion extracellular to periplasm, no gene assigned.
- M2 Glucuronide [extracellular space] <-> M2 Glucuronide [periplasm]. M2 Glucuronide diffusion extracellular to periplasm, no gene assigned.
- M2 Glucuronide [periplasm] + H+ [periplasm] -> M2 Glucuronide [cytosol] + H+ [cytosol]. Glucuronate transport in via proton symport M2 Glucuronide, periplasmatic, no gene assigned.
- Gemfibrozil M2 (Benzyl Alcohol Metabolite) [cytosol] -> Gemfibrozil M2 (Benzyl Alcohol Metabolite) [periplasm]. beta-glucuronidase reaction product export Gemfibrozil M2 (Benzyl Alcohol Metabolite), periplasmatic, no gene assigned.
- Gemfibrozil M2 (Benzyl Alcohol Metabolite) [extracellular space] <-> Gemfibrozil M2 (Benzyl Alcohol Metabolite) [periplasm]. Gemfibrozil M2 (Benzyl Alcohol Metabolite) diffusion extracellular to periplasm, no gene assigned.
- M1 Glucuronide [extracellular space] <-> M1 Glucuronide [periplasm]. M1 Glucuronide diffusion extracellular to periplasm, no gene assigned.
- M1 Glucuronide [periplasm] + H+ [periplasm] -> M1 Glucuronide [cytosol] + H+ [cytosol]. Glucuronate transport in via proton symport M1 Glucuronide, periplasmatic, no gene assigned.
- Gemfibrozil M1 (4-Ring Hydroxylated Metabolite) [cytosol] -> Gemfibrozil M1 (4-Ring Hydroxylated Metabolite) [periplasm]. beta-glucuronidase reaction product export Gemfibrozil M1 (4-Ring Hydroxylated Metabolite), periplasmatic, no gene assigned.
- Gemfibrozil M1 (4-Ring Hydroxylated Metabolite) [extracellular space] <-> Gemfibrozil M1 (4-Ring Hydroxylated Metabolite) [periplasm]. Gemfibrozil M1 (4-Ring Hydroxylated Metabolite) diffusion extracellular to periplasm, no gene assigned.
- Gemfibrozil [cytosol] -> Gemfibrozil [periplasm]. beta-glucuronidase reaction product export Gemfibrozil, periplasmatic, no gene assigned.
- Gemfibrozil [extracellular space] <-> Gemfibrozil [periplasm]. Gemfibrozil diffusion extracellular to periplasm, no gene assigned.
- Guanosine [extracellular space] <-> Guanosine [periplasm]. Guanosine diffusion extracellular to periplasm, no gene assigned.
- Guanosine [periplasm] + H+ [periplasm] <-> Guanosine [cytosol] + H+ [cytosol]. Guanosine Transport in via Proton Symport Reversible, periplasmatic, no gene assigned.
- glucuronide-thiomethyl-acetaminophen conjugate [extracellular space] <-> glucuronide-thiomethyl-acetaminophen conjugate [periplasm]. glucuronide-thiomethyl-acetaminophen conjugate diffusion extracellular to periplasm, no gene assigned.
- glucuronide-thiomethyl-acetaminophen conjugate [periplasm] + H+ [periplasm] -> glucuronide-thiomethyl-acetaminophen conjugate [cytosol] + H+ [cytosol]. Glucuronate transport in via proton symport glucuronide-thiomethyl-acetaminophen conjugate, periplasmatic, no gene assigned.
- H2O [extracellular space] <-> H2O [periplasm]. Water diffusion extracellular to periplasm, no gene assigned.
- H2O [periplasm] <-> H2O [cytosol]. H2O Transport via Diffusion, periplasmatic, no gene assigned.
- Hydrogen [cytosol] <-> Hydrogen [periplasm]. hydrogen transport, periplasmatic, no gene assigned.
- Hydrogen [extracellular space] <-> Hydrogen [periplasm]. Hydrogen diffusion extracellular to periplasm, no gene assigned.
- Hexadecanoate (n-C16:0) [extracellular space] <-> Hexadecanoate (n-C16:0) [periplasm]. Hexadecanoate (n-C16:0) diffusion extracellular to periplasm, no gene assigned.
- H+ [periplasm] + Hexadecanoate (n-C16:0) [periplasm] -> H+ [cytosol] + Hexadecanoate (n-C16:0) [cytosol]. Hexadecanoate transport via proton symport, periplasmatic, no gene assigned.
- hexanesulfonate [extracellular space] <-> hexanesulfonate [periplasm]. hexanesulfonate diffusion extracellular to periplasm, no gene assigned.
- ATP [cytosol] + H2O [cytosol] + hexanesulfonate [periplasm] -> ADP [cytosol] + H+ [cytosol] + hexanesulfonate [cytosol] + phosphate [cytosol]. hexanesulfonate transport via ABC system, periplasmatic, no gene assigned.
- ATP [cytosol] + H2O [cytosol] + Hg2+ [cytosol] -> ADP [cytosol] + H+ [cytosol] + Hg2+ [periplasm] + phosphate [cytosol]. Mercury (Hg+2) ABC transporter, periplasmatic, no gene assigned.
- Hg2+ [extracellular space] <-> Hg2+ [periplasm]. Hg2+ diffusion extracellular to periplasm, no gene assigned.
- L-histidine [extracellular space] <-> L-histidine [periplasm]. L-histidine diffusion extracellular to periplasm, no gene assigned.
- L-histidine [cytosol] <-> L-histidine [periplasm]. Transport of L-Histidine by Y+ Transporter, periplasmatic, no gene assigned.
- ATP [cytosol] + H2O [cytosol] + L-histidine [periplasm] -> ADP [cytosol] + H+ [cytosol] + L-histidine [cytosol] + phosphate [cytosol]. L-histidine transport via ABC system, periplasmatic (EC 3.6.3.21), no gene assigned.
- H+ [periplasm] + L-histidine [periplasm] -> H+ [cytosol] + L-histidine [cytosol]. L histidine transport in via proton symport, periplasmatic, no gene assigned.
- Hesperetin 3,7-Diglucuronide [extracellular space] <-> Hesperetin 3,7-Diglucuronide [periplasm]. Hesperetin 3,7-Diglucuronide diffusion extracellular to periplasm, no gene assigned.
- H+ [periplasm] + Hesperetin 3,7-Diglucuronide [periplasm] -> H+ [cytosol] + Hesperetin 3,7-Diglucuronide [cytosol]. Glucuronate transport in via proton symport Hesperetin 3 7-Diglucuronide, periplasmatic, no gene assigned.
- Hesperetin 3-O-Glucuronide 7-Sulfate [extracellular space] <-> Hesperetin 3-O-Glucuronide 7-Sulfate [periplasm]. Hesperetin 3-O-Glucuronide 7-Sulfate diffusion extracellular to periplasm, no gene assigned.
- H+ [periplasm] + Hesperetin 3-O-Glucuronide 7-Sulfate [periplasm] -> H+ [cytosol] + Hesperetin 3-O-Glucuronide 7-Sulfate [cytosol]. Glucuronate transport in via proton symport Hesperetin 3-O-Glucuronide 7-Sulfate, periplasmatic, no gene assigned.
- Hesperetin 3-O-Glucuronide (Aglycone Of Hesperidin) [extracellular space] <-> Hesperetin 3-O-Glucuronide (Aglycone Of Hesperidin) [periplasm]. Hesperetin 3-O-Glucuronide (Aglycone Of Hesperidin) diffusion extracellular to periplasm, no gene assigned.
- H+ [periplasm] + Hesperetin 3-O-Glucuronide (Aglycone Of Hesperidin) [periplasm] -> H+ [cytosol] + Hesperetin 3-O-Glucuronide (Aglycone Of Hesperidin) [cytosol]. Glucuronate transport in via proton symport Hesperetin 3-O-Glucuronide (Aglycone Of Hesperidin), periplasmatic, no gene assigned.
- Hesperetin 3-O-Glucuronide (Aglycone Of Hesperidin) [cytosol] -> Hesperetin 3-O-Glucuronide (Aglycone Of Hesperidin) [periplasm]. beta-glucuronidase reaction product export Hesperetin 3-O-Glucuronide (Aglycone Of Hesperidin), periplasmatic, no gene assigned.
- Hesperetin 3-O-Sulfate [cytosol] -> Hesperetin 3-O-Sulfate [periplasm]. beta-glucuronidase reaction product export Hesperetin 3-O-Sulfate, periplasmatic, no gene assigned.
- Hesperetin 3-O-Sulfate [extracellular space] <-> Hesperetin 3-O-Sulfate [periplasm]. Hesperetin 3-O-Sulfate diffusion extracellular to periplasm, no gene assigned.
- Hesperetin 7-O-Glucuronide 3-Sulfate [extracellular space] <-> Hesperetin 7-O-Glucuronide 3-Sulfate [periplasm]. Hesperetin 7-O-Glucuronide 3-Sulfate diffusion extracellular to periplasm, no gene assigned.
- H+ [periplasm] + Hesperetin 7-O-Glucuronide 3-Sulfate [periplasm] -> H+ [cytosol] + Hesperetin 7-O-Glucuronide 3-Sulfate [cytosol]. Glucuronate transport in via proton symport Hesperetin 7-O-Glucuronide 3-Sulfate, periplasmatic, no gene assigned.
- Hesperetin 7-O-Glucuronide (Aglycone Of Hesperidin) [extracellular space] <-> Hesperetin 7-O-Glucuronide (Aglycone Of Hesperidin) [periplasm]. Hesperetin 7-O-Glucuronide (Aglycone Of Hesperidin) diffusion extracellular to periplasm, no gene assigned.
- H+ [periplasm] + Hesperetin 7-O-Glucuronide (Aglycone Of Hesperidin) [periplasm] -> H+ [cytosol] + Hesperetin 7-O-Glucuronide (Aglycone Of Hesperidin) [cytosol]. Glucuronate transport in via proton symport Hesperetin 7-O-Glucuronide (Aglycone Of Hesperidin), periplasmatic, no gene assigned.
- Hesperetin 7-O-Glucuronide (Aglycone Of Hesperidin) [cytosol] -> Hesperetin 7-O-Glucuronide (Aglycone Of Hesperidin) [periplasm]. beta-glucuronidase reaction product export Hesperetin 7-O-Glucuronide (Aglycone Of Hesperidin), periplasmatic, no gene assigned.
- Hesperetin 7-O-Sulfate [cytosol] -> Hesperetin 7-O-Sulfate [periplasm]. beta-glucuronidase reaction product export Hesperetin 7-O-Sulfate, periplasmatic, no gene assigned.
- Hesperetin 7-O-Sulfate [extracellular space] <-> Hesperetin 7-O-Sulfate [periplasm]. Hesperetin 7-O-Sulfate diffusion extracellular to periplasm, no gene assigned.
- Hesperetin [cytosol] -> Hesperetin [periplasm]. beta-glucuronidase reaction product export Hesperetin, periplasmatic, no gene assigned.
- Hesperetin [extracellular space] <-> Hesperetin [periplasm]. Hesperetin diffusion extracellular to periplasm, no gene assigned.
- Hypoxanthine [extracellular space] <-> Hypoxanthine [periplasm]. Hypoxanthine diffusion extracellular to periplasm, no gene assigned.
- Hypoxanthine [periplasm] -> Hypoxanthine [cytosol]. Hypoxanthine transport irreversible, periplasmatic, no gene assigned.
- H+ [extracellular space] <-> H+ [periplasm]. proton diffusion extracellular to periplasm, no gene assigned.
- ibuprofen acyl glucuronide [extracellular space] <-> ibuprofen acyl glucuronide [periplasm]. ibuprofen acyl glucuronide diffusion extracellular to periplasm, no gene assigned.
- H+ [periplasm] + ibuprofen acyl glucuronide [periplasm] -> H+ [cytosol] + ibuprofen acyl glucuronide [cytosol]. Glucuronate transport in via proton symport ibuprofen acyl glucuronide, periplasmatic, no gene assigned.
- ibuprofen-S [cytosol] -> ibuprofen-S [periplasm]. beta-glucuronidase reaction product export ibuprofen-S, periplasmatic, no gene assigned.
- ibuprofen-S [extracellular space] <-> ibuprofen-S [periplasm]. ibuprofen-S diffusion extracellular to periplasm, no gene assigned.
- L-Idonate [extracellular space] <-> L-Idonate [periplasm]. L-Idonate diffusion extracellular to periplasm, no gene assigned.
- H+ [periplasm] + L-Idonate [periplasm] <-> H+ [cytosol] + L-Idonate [cytosol]. L-idonate transport via proton symport, reversible, periplasmatic (EC 3.6.3), no gene assigned.
- L-isoleucine [extracellular space] <-> L-isoleucine [periplasm]. L-isoleucine diffusion extracellular to periplasm, no gene assigned.
- ATP [cytosol] + H2O [cytosol] + L-isoleucine [periplasm] -> ADP [cytosol] + H+ [cytosol] + L-isoleucine [cytosol] + phosphate [cytosol]. L-isoleucine transport via ABC system, periplasmatic, no gene assigned.
- H+ [periplasm] + L-isoleucine [periplasm] <-> H+ [cytosol] + L-isoleucine [cytosol]. L-isoleucine reversible transport via proton symport, periplasmatic, no gene assigned.
- Indomethacin Glucuronide [extracellular space] <-> Indomethacin Glucuronide [periplasm]. Indomethacin Glucuronide diffusion extracellular to periplasm, no gene assigned.
- H+ [periplasm] + Indomethacin Glucuronide [periplasm] -> H+ [cytosol] + Indomethacin Glucuronide [cytosol]. Glucuronate transport in via proton symport Indomethacin Glucuronide, periplasmatic, no gene assigned.
- Indomethacin [cytosol] -> Indomethacin [periplasm]. beta-glucuronidase reaction product export Indomethacin, periplasmatic, no gene assigned.
- Indomethacin [extracellular space] <-> Indomethacin [periplasm]. Indomethacin diffusion extracellular to periplasm, no gene assigned.
- indole-3-acetate [extracellular space] <-> indole-3-acetate [periplasm]. indole-3-acetate diffusion extracellular to periplasm, no gene assigned.
- H+ [periplasm] + indole-3-acetate [periplasm] <-> H+ [cytosol] + indole-3-acetate [cytosol]. Indole-3-acetate transport in via proton symport reversible, periplasmatic, no gene assigned.
- Indole [extracellular space] <-> Indole [periplasm]. Indole diffusion extracellular to periplasm, no gene assigned.
- H+ [periplasm] + Indole [periplasm] <-> H+ [cytosol] + Indole [cytosol]. Indole transport via proton symport, reversible, periplasmatic, no gene assigned.
- Inosine [extracellular space] <-> Inosine [periplasm]. Inosine diffusion extracellular to periplasm, no gene assigned.
- H+ [periplasm] + Inosine [periplasm] <-> H+ [cytosol] + Inosine [cytosol]. Inosine Transport in via Proton Symport, Reversible, periplasmatic, no gene assigned.
- Indanyl Glucuronide M1 [extracellular space] <-> Indanyl Glucuronide M1 [periplasm]. Indanyl Glucuronide M1 diffusion extracellular to periplasm, no gene assigned.
- H+ [periplasm] + Indanyl Glucuronide M1 [periplasm] -> H+ [cytosol] + Indanyl Glucuronide M1 [cytosol]. Glucuronate transport in via proton symport Indanyl Glucuronide M1, periplasmatic, no gene assigned.
- Indinavir [cytosol] -> Indinavir [periplasm]. beta-glucuronidase reaction product export Indinavir, periplasmatic, no gene assigned.
- Indinavir [extracellular space] <-> Indinavir [periplasm]. Indinavir diffusion extracellular to periplasm, no gene assigned.
- Isethionic acid [extracellular space] <-> Isethionic acid [periplasm]. Isethionic acid diffusion extracellular to periplasm, no gene assigned.
- ATP [cytosol] + H2O [cytosol] + Isethionic acid [periplasm] -> ADP [cytosol] + H+ [cytosol] + Isethionic acid [cytosol] + phosphate [cytosol]. isethionate transport via ABC system, periplasmatic, no gene assigned.
- Isoniazid [extracellular space] <-> Isoniazid [periplasm]. Isoniazid diffusion extracellular to periplasm, no gene assigned.
- Isoniazid [periplasm] <-> Isoniazid [cytosol]. Isoniazid permease, periplasmatic, no gene assigned.
- Isosorbide 5-Mononitrate 2-Beta-D-Glucuronide [extracellular space] <-> Isosorbide 5-Mononitrate 2-Beta-D-Glucuronide [periplasm]. Isosorbide 5-Mononitrate 2-Beta-D-Glucuronide diffusion extracellular to periplasm, no gene assigned.
- H+ [periplasm] + Isosorbide 5-Mononitrate 2-Beta-D-Glucuronide [periplasm] -> H+ [cytosol] + Isosorbide 5-Mononitrate 2-Beta-D-Glucuronide [cytosol]. Glucuronate transport in via proton symport Isosorbide 5-Mononitrate 2-Beta-D-Glucuronide, periplasmatic, no gene assigned.
- Isosorbide 5-Mononitrate [cytosol] -> Isosorbide 5-Mononitrate [periplasm]. beta-glucuronidase reaction product export Isosorbide 5-Mononitrate, periplasmatic, no gene assigned.
- Isosorbide 5-Mononitrate [extracellular space] <-> Isosorbide 5-Mononitrate [periplasm]. Isosorbide 5-Mononitrate  diffusion extracellular to periplasm, no gene assigned.
- Ketoprofen Glucuronide [extracellular space] <-> Ketoprofen Glucuronide [periplasm]. Ketoprofen Glucuronide diffusion extracellular to periplasm, no gene assigned.
- H+ [periplasm] + Ketoprofen Glucuronide [periplasm] -> H+ [cytosol] + Ketoprofen Glucuronide [cytosol]. Glucuronate transport in via proton symport Ketoprofen Glucuronide, periplasmatic, no gene assigned.
- Ketoprofen (2-(3-Benzoylphenyl)Propionic Acid) [cytosol] -> Ketoprofen (2-(3-Benzoylphenyl)Propionic Acid) [periplasm]. beta-glucuronidase reaction product export Ketoprofen (2-(3-Benzoylphenyl)Propionic Acid), periplasmatic, no gene assigned.
- Ketoprofen (2-(3-Benzoylphenyl)Propionic Acid) [extracellular space] <-> Ketoprofen (2-(3-Benzoylphenyl)Propionic Acid) [periplasm]. Ketoprofen (2-(3-Benzoylphenyl)Propionic Acid) diffusion extracellular to periplasm, no gene assigned.
- potassium [extracellular space] <-> potassium [periplasm]. potassium diffusion extracellular to periplasm, no gene assigned.
- potassium [periplasm] <-> potassium [cytosol]. potassium transport via uniport reversible (facilitated diffusion), periplasmatic, no gene assigned.
- H+ [periplasm] + potassium [cytosol] -> H+ [cytosol] + potassium [periplasm]. potassium proton antiporter irreversible, periplasmatic, no gene assigned.
- Lactulose [extracellular space] <-> Lactulose [periplasm]. Lactulose diffusion extracellular to periplasm, no gene assigned.
- H+ [periplasm] + Lactulose [periplasm] <-> H+ [cytosol] + Lactulose [cytosol]. Lactulose transport via proton symport, periplasmatic, no gene assigned.
- D-lactate [extracellular space] <-> D-lactate [periplasm]. D-lactate diffusion extracellular to periplasm, no gene assigned.
- H+ [periplasm] + D-lactate [periplasm] <-> H+ [cytosol] + D-lactate [cytosol]. D-Lactate Transport via Proton Symport, periplasmatic, no gene assigned.
- L-lactate [extracellular space] <-> L-lactate [periplasm]. L-lactate diffusion extracellular to periplasm, no gene assigned.
- H+ [periplasm] + L-lactate [periplasm] <-> H+ [cytosol] + L-lactate [cytosol]. L-Lactate Reversible Transport via Proton Symport, periplasmatic, no gene assigned.
- Lactose [extracellular space] <-> Lactose [periplasm]. Lactose diffusion extracellular to periplasm, no gene assigned.
- ATP [cytosol] + H2O [cytosol] + Lactose [periplasm] -> ADP [cytosol] + H+ [cytosol] + Lactose [cytosol] + phosphate [cytosol]. lactose transport via ABC system (import), periplasmatic, no gene assigned.
- H+ [periplasm] + Lactose [periplasm] <-> H+ [cytosol] + Lactose [cytosol]. Lactose transport via proton symport, periplasmatic, no gene assigned.
- L-cysteate(1-) [extracellular space] <-> L-cysteate(1-) [periplasm]. L-cysteate(1-) diffusion extracellular to periplasm, no gene assigned.
- L-cysteate(1-) [periplasm] + ATP [cytosol] + H2O [cytosol] -> L-cysteate(1-) [cytosol] + ADP [cytosol] + H+ [cytosol] + phosphate [cytosol]. L-cysteate transport via ABC system, periplasmatic, no gene assigned.
- L-leucine [extracellular space] <-> L-leucine [periplasm]. L-leucine diffusion extracellular to periplasm, no gene assigned.
- ATP [cytosol] + H2O [cytosol] + L-leucine [periplasm] -> ADP [cytosol] + H+ [cytosol] + L-leucine [cytosol] + phosphate [cytosol]. L-leucine transport via ABC system, periplasmatic, no gene assigned.
- H+ [periplasm] + L-leucine [periplasm] <-> H+ [cytosol] + L-leucine [cytosol]. L-leucine reversible transport via proton symport, periplasmatic, no gene assigned.
- Losartan-E3174/ losartan-M6 [cytosol] -> Losartan-E3174/ losartan-M6 [periplasm]. beta-glucuronidase reaction product export Losartan-E3174/ losartan-M6, periplasmatic, no gene assigned.
- Losartan-E3174/ losartan-M6 [extracellular space] <-> Losartan-E3174/ losartan-M6 [periplasm]. Losartan-E3174/ losartan-M6 diffusion extracellular to periplasm, no gene assigned.
- Losartan-N1-glucuronide [extracellular space] <-> Losartan-N1-glucuronide [periplasm]. Losartan-N1-glucuronide diffusion extracellular to periplasm, no gene assigned.
- H+ [periplasm] + Losartan-N1-glucuronide [periplasm] -> H+ [cytosol] + Losartan-N1-glucuronide [cytosol]. Glucuronate transport in via proton symport Losartan-N1-glucuronide, periplasmatic, no gene assigned.
- Losartan-M4 (glucuronide derivative) [extracellular space] <-> Losartan-M4 (glucuronide derivative) [periplasm]. Losartan-M4 (glucuronide derivative) diffusion extracellular to periplasm, no gene assigned.
- H+ [periplasm] + Losartan-M4 (glucuronide derivative) [periplasm] -> H+ [cytosol] + Losartan-M4 (glucuronide derivative) [cytosol]. Glucuronate transport in via proton symport Losartan-M4 (glucuronide derivative), periplasmatic, no gene assigned.
- Losartan-N2-glucuronide / Losartan-M7 [extracellular space] <-> Losartan-N2-glucuronide / Losartan-M7 [periplasm]. Losartan-N2-glucuronide / Losartan-M7 diffusion extracellular to periplasm, no gene assigned.
- H+ [periplasm] + Losartan-N2-glucuronide / Losartan-M7 [periplasm] -> H+ [cytosol] + Losartan-N2-glucuronide / Losartan-M7 [cytosol]. Glucuronate transport in via proton symport Losartan-N2-glucuronide / Losartan-M7, periplasmatic, no gene assigned.
- Losartan [cytosol] -> Losartan [periplasm]. beta-glucuronidase reaction product export Losartan, periplasmatic, no gene assigned.
- Losartan [extracellular space] <-> Losartan [periplasm]. Losartan diffusion extracellular to periplasm, no gene assigned.
- Maltohexaose [extracellular space] <-> Maltohexaose [periplasm]. Maltohexaose diffusion extracellular to periplasm, no gene assigned.
- ATP [cytosol] + H2O [cytosol] + Maltohexaose [periplasm] -> ADP [cytosol] + H+ [cytosol] + Maltohexaose [cytosol] + phosphate [cytosol]. maltohexaose transport via ABC system, periplasmatic, no gene assigned.
- maltotriose [extracellular space] <-> maltotriose [periplasm]. maltotriose diffusion extracellular to periplasm, no gene assigned.
- ATP [cytosol] + H2O [cytosol] + maltotriose [periplasm] -> ADP [cytosol] + H+ [cytosol] + maltotriose [cytosol] + phosphate [cytosol]. Maltotriose transport via ABC system, periplasmatic (EC 3.6.3), no gene assigned.
- Maltose [extracellular space] <-> Maltose [periplasm]. Maltose diffusion extracellular to periplasm, no gene assigned.
- ATP [cytosol] + H2O [cytosol] + Maltose [periplasm] -> ADP [cytosol] + H+ [cytosol] + Maltose [cytosol] + phosphate [cytosol]. maltose transport via ABC system, periplasmatic (EC 3.6.3.19), no gene assigned.
- Maltose [periplasm] + Phosphoenolpyruvate [cytosol] -> Maltose 6-phosphate [cytosol] + Pyruvate [cytosol]. maltose transport via PEP:Pyr PTS, periplasmatic, no gene assigned.
- L-malate [extracellular space] <-> L-malate [periplasm]. (S)-malate(2-) diffusion extracellular to periplasm, no gene assigned.
- 2 H+ [periplasm] + L-malate [periplasm] -> 2 H+ [cytosol] + L-malate [cytosol]. Malate transport via proton symport (2 H), periplasmatic, no gene assigned.
- D-Mannose 6-phosphate [extracellular space] <-> D-Mannose 6-phosphate [periplasm]. D-Mannose 6-phosphate diffusion extracellular to periplasm, no gene assigned.
- D-Mannose 6-phosphate [periplasm] + 2 phosphate [cytosol] -> D-Mannose 6-phosphate [cytosol] + 2 phosphate [periplasm]. Mannose-6-phosphate transport via phosphate antiport, periplasmatic, no gene assigned.
- mannotriose (beta-1,4) [extracellular space] <-> mannotriose (beta-1,4) [periplasm]. mannotriose (beta-1,4) diffusion extracellular to periplasm, no gene assigned.
- ATP [cytosol] + H2O [cytosol] + mannotriose (beta-1,4) [periplasm] -> ADP [cytosol] + H+ [cytosol] + mannotriose (beta-1,4) [cytosol] + phosphate [cytosol]. mannotriose transport via ABC transporter, periplasmatic, no gene assigned.
- D-Mannose [extracellular space] <-> D-Mannose [periplasm]. D-Mannose diffusion extracellular to periplasm, no gene assigned.
- ATP [cytosol] + H2O [cytosol] + D-Mannose [periplasm] -> ADP [cytosol] + H+ [cytosol] + D-Mannose [cytosol] + phosphate [cytosol]. mannose transport via ABC transporter, periplasmatic, no gene assigned.
- D-Mannose [periplasm] + Phosphoenolpyruvate [cytosol] -> D-Mannose 6-phosphate [cytosol] + Pyruvate [cytosol]. D-mannose transport via PEP:Pyr PTS, periplasmatic, no gene assigned.
- Midazolam-Glucuronide [extracellular space] <-> Midazolam-Glucuronide [periplasm]. Midazolam-Glucuronide diffusion extracellular to periplasm, no gene assigned.
- H+ [periplasm] + Midazolam-Glucuronide [periplasm] -> H+ [cytosol] + Midazolam-Glucuronide [cytosol]. Glucuronate transport in via proton symport Midazolam-glucuronide, periplasmatic, no gene assigned.
- Midazolam Glucuronide [extracellular space] <-> Midazolam Glucuronide [periplasm]. Midazolam Glucuronide diffusion extracellular to periplasm, no gene assigned.
- H+ [periplasm] + Midazolam Glucuronide [periplasm] -> H+ [cytosol] + Midazolam Glucuronide [cytosol]. Glucuronate transport in via proton symport Midazolam Glucuronide, periplasmatic, no gene assigned.
- Midazolam [cytosol] -> Midazolam [periplasm]. beta-glucuronidase reaction product export Midazolam, periplasmatic, no gene assigned.
- Midazolam [extracellular space] <-> Midazolam [periplasm]. Midazolam diffusion extracellular to periplasm, no gene assigned.
- methanol [extracellular space] <-> methanol [periplasm]. methanol diffusion extracellular to periplasm, no gene assigned.
- methanol [periplasm] <-> methanol [cytosol]. Methanol Diffusion, periplasmatic, no gene assigned.
- L-methionyl-L-alanine [extracellular space] <-> L-methionyl-L-alanine [periplasm]. L-methionyl-L-alanine diffusion extracellular to periplasm, no gene assigned.
- ATP [cytosol] + H2O [cytosol] + L-methionyl-L-alanine [periplasm] -> ADP [cytosol] + H+ [cytosol] + L-methionyl-L-alanine [cytosol] + phosphate [cytosol]. L-methionyl-L-alanine transport via ABC system, periplasmatic, no gene assigned.
- L-methionine-R-sulfoxide [extracellular space] <-> L-methionine-R-sulfoxide [periplasm]. L-methionine-R-sulfoxide diffusion extracellular to periplasm, no gene assigned.
- ATP [cytosol] + H2O [cytosol] + L-methionine-R-sulfoxide [periplasm] -> ADP [cytosol] + H+ [cytosol] + L-methionine-R-sulfoxide [cytosol] + phosphate [cytosol]. L-methionine R-oxide transport via ABC system, periplasmatic, no gene assigned.
- L-Methionine Sulfoxide [extracellular space] <-> L-Methionine Sulfoxide [periplasm]. L-Methionine Sulfoxide diffusion extracellular to periplasm, no gene assigned.
- ATP [cytosol] + H2O [cytosol] + L-Methionine Sulfoxide [periplasm] -> ADP [cytosol] + H+ [cytosol] + L-Methionine Sulfoxide [cytosol] + phosphate [cytosol]. L-methionine S-oxide transport via ABC system, periplasmatic, no gene assigned.
- D-Methionine [extracellular space] <-> D-Methionine [periplasm]. D-Methionine diffusion extracellular to periplasm, no gene assigned.
- ATP [cytosol] + H2O [cytosol] + D-Methionine [periplasm] -> ADP [cytosol] + H+ [cytosol] + D-Methionine [cytosol] + phosphate [cytosol]. D-methionine transport via ABC system, periplasmatic, no gene assigned.
- L-methionine [extracellular space] <-> L-methionine [periplasm]. L-methionine diffusion extracellular to periplasm, no gene assigned.
- ATP [cytosol] + H2O [cytosol] + L-methionine [periplasm] -> ADP [cytosol] + H+ [cytosol] + L-methionine [cytosol] + phosphate [cytosol]. L-methionine transport via ABC system, periplasmatic, no gene assigned.
- magnesium [extracellular space] <-> magnesium [periplasm]. magnesium diffusion extracellular to periplasm, no gene assigned.
- ATP [cytosol] + H2O [cytosol] + magnesium [periplasm] -> ADP [cytosol] + H+ [cytosol] + magnesium [cytosol] + phosphate [cytosol]. magnesium transport via ABC system, periplasmatic, no gene assigned.
- magnesium [cytosol] <-> magnesium [periplasm]. magnesium transport in/out via permease (no H+), periplasmatic, no gene assigned.
- Misonidazole Glucuronide [extracellular space] <-> Misonidazole Glucuronide [periplasm]. Misonidazole Glucuronide diffusion extracellular to periplasm, no gene assigned.
- H+ [periplasm] + Misonidazole Glucuronide [periplasm] -> H+ [cytosol] + Misonidazole Glucuronide [cytosol]. Glucuronate transport in via proton symport Misonidazole Glucuronide, periplasmatic, no gene assigned.
- Misonidazole [cytosol] -> Misonidazole [periplasm]. beta-glucuronidase reaction product export Misonidazole, periplasmatic, no gene assigned.
- Misonidazole [extracellular space] <-> Misonidazole [periplasm]. Misonidazole diffusion extracellular to periplasm, no gene assigned.
- Menaquinone 8 [cytosol] <-> Menaquinone 8 [periplasm]. Menaquinone Secretion/ Uptake (Menaquinone 8), periplasmatic, no gene assigned.
- Menaquinone 8 [extracellular space] <-> Menaquinone 8 [periplasm]. Menaquinone 8 diffusion extracellular to periplasm, no gene assigned.
- Mn2+ [extracellular space] <-> Mn2+ [periplasm]. Mn2+ diffusion extracellular to periplasm, no gene assigned.
- ATP [cytosol] + H2O [cytosol] + Mn2+ [periplasm] -> ADP [cytosol] + H+ [cytosol] + Mn2+ [cytosol] + phosphate [cytosol]. manganese transport via ABC system, periplasmatic, no gene assigned.